Lactobacillus hokkaidonensis strain DSM 26202 (Tjmoutinho/Lactobacillus): Phenylalanine, tyrosine and tryptophan biosynthesis
Organism: Paucilactobacillus hokkaidonensis
17 reactions and 15 genes.
The model file names no subsystems; reactions are grouped by the subsystem or pathway that their identifiers have in BiGG, VMH, KEGG or MetaCyc, so a group may be only a fragment of its pathway.

1. ATP:shikimate 3-phosphotransferase (rxn01739_c), EC 2.7.1.71
   ATP + Shikimate ⇌ ADP + H+ + 3-phosphoshikimate  (cytosol)
   Genes: 1193095_._8_._peg_._889

2. Shikimate:NADP+ 3-oxidoreductase (rxn01740_c), EC 1.1.1.25, 1.1.1.282
   NADP + Shikimate ⇌ NADPH + H+ + 3-Dehydroshikimate  (cytosol)
   Genes: 1193095_._8_._peg_._883

3. 5-O-(1-Carboxyvinyl)-3-phosphoshikimate phosphate-lyase (chorismate-forming) (rxn01255_c), EC 4.2.3.5
   5-O--1-Carboxyvinyl-3-phosphoshikimate → Phosphate + Chorismate  (cytosol)
   Genes: 1193095_._8_._peg_._886

4. Chorismate pyruvate-lyase (amino-accepting) (rxn00727_c), EC 4.1.3.27
   L-Glutamine + Chorismate → Pyruvate + L-Glutamate + H+ + Anthranilate  (cytosol)
   Genes: 1193095_._8_._peg_._1938

5. N-(5-Phospho-D-ribosyl)anthranilate:pyrophosphate phosphoribosyl-transferase (rxn00791_c), EC 2.4.2.18
   Anthranilate + PRPP → PPi + H+ + N-5-phosphoribosyl-anthranilate  (cytosol)
   Genes: 1193095_._8_._peg_._1178

6. N-(5-Phospho-beta-D-ribosyl)anthranilate ketol-isomerase (rxn02508_c), EC 5.3.1.24
   N-5-phosphoribosyl-anthranilate ⇌ 1-(2-carboxyphenylamino)-1-deoxyribulose 5-phosphate  (cytosol)
   Genes: 1193095_._8_._peg_._1180

7. 1-(2-Carboxyphenylamino)-1-deoxy-D-ribulose-5-phosphate carboxy-lyase(cyclizing) (rxn02507_c), EC 4.1.1.48
   H+ + 1-(2-carboxyphenylamino)-1-deoxyribulose 5-phosphate → H2O + CO2 + Indoleglycerol phosphate  (cytosol)
   Genes: 1193095_._8_._peg_._1179

8. (1S,2R)-1-C-(indol-3-yl)glycerol 3-phosphate D-glyceraldehyde-3-phosphate-lyase (rxn01682_c), EC 4.1.2.8, 4.2.1.20
   Indoleglycerol phosphate ⇌ Glyceraldehyde3-phosphate + indol  (cytosol)
   Genes: 1193095_._8_._peg_._1181 and 1193095_._8_._peg_._1182

9. L-serine hydro-lyase (adding indole; L-tryptophan-forming) (rxn00474_c), EC 4.2.1.122, 4.2.1.20
   L-Serine + indol → H2O + L-Tryptophan  (cytosol)
   Genes: 1193095_._8_._peg_._1181 and 1193095_._8_._peg_._1182

10. chorismate pyruvate-lyase (amino-accepting; anthranilate-forming) (rxn00726_c), EC 4.1.3.27
   NH3 + Chorismate → H2O + Pyruvate + H+ + Anthranilate  (cytosol)
   Genes: 1193095_._8_._peg_._1938

11. L-arogenate:2-oxoglutarate aminotransferase (rxn01270_c), EC 2.6.1.57, 2.6.1.78
   Oxaloacetate + Pretyrosine ⇌ L-Aspartate + Prephenate  (cytosol)
   Genes: 1193095_._8_._peg_._591 or 1193095_._8_._peg_._968

12. Prephenate:NAD+ oxidoreductase(decarboxylating) (rxn01268_c), EC 1.3.1.12
   NAD + Prephenate → NADH + CO2 + p-hydroxyphenylpyruvate  (cytosol)
   Genes: 1193095_._8_._peg_._888

13. Prephenate:NADP+ oxidoreductase(decarboxylating) (rxn01269_c), EC 1.3.1.13
   NADP + Prephenate → NADPH + CO2 + p-hydroxyphenylpyruvate  (cytosol)
   Genes: 1193095_._8_._peg_._888

14. prephenate hydro-lyase (decarboxylating; phenylpyruvate-forming) (rxn01000_c), EC 4.2.1.51, 4.2.1.91
   H+ + Prephenate → H2O + CO2 + Phenylpyruvate  (cytosol)
   Genes: 1193095_._8_._peg_._864

15. L-arogenate hydro-lyase (decarboxylating; L-phenylalanine-forming) (rxn00490_c), EC 4.2.1.51, 4.2.1.91
   H+ + Pretyrosine → H2O + CO2 + L-Phenylalanine  (cytosol)
   Genes: 1193095_._8_._peg_._864

16. Phosphoenolpyruvate:D-erythrose-4-phosphate C-(1-carboxyvinyl)transferase (phosphate hydrolysing, 2-carboxy-2-oxoethyl-forming) (rxn01332_c), EC 2.5.1.54, 4.1.2.15
   H2O + Phosphoenolpyruvate + D-Erythrose4-phosphate → Phosphate + DAHP  (cytosol)
   Genes: 1193095_._8_._peg_._884

17. 2-Dehydro-3-deoxy-D-arabino-heptonate 7-phosphate phosphate-lyase (cyclyzing) (rxn02212_c), EC 4.2.3.4
   DAHP → Phosphate + 5-Dehydroquinate  (cytosol)
   Genes: 1193095_._8_._peg_._885

Genes: 1193095_._8_._peg_._1181, 1193095_._8_._peg_._1182, 1193095_._8_._peg_._889, 1193095_._8_._peg_._888, 1193095_._8_._peg_._885, 1193095_._8_._peg_._1938, 1193095_._8_._peg_._883, 1193095_._8_._peg_._864, 1193095_._8_._peg_._886, 1193095_._8_._peg_._591, 1193095_._8_._peg_._968, 1193095_._8_._peg_._1180, 1193095_._8_._peg_._1178, 1193095_._8_._peg_._884, 1193095_._8_._peg_._1179